# D-Amino acid metabolism - Borrelia miyamotoi LB-2001
KEGG pathway bmo00470
Organism: Borrelia miyamotoi LB-2001 (Prokaryotes > Bacteria > Spirochaetota > Borrelia)
Genes are placed on KEGG's reference pathway by orthology. The organism may not use every step.
Only part of this genome's gene assignments is listed here.
Class: Metabolism > Metabolism of other amino acids

Reactions
  L-Glutamate <=> D-Glutamate (R00260, EC 5.1.1.3). Catalysed by glutamate racemase: I871_00505.
